Generated by homology with MetaCyc database (JunGeng/Microbiota-D3): glycolysis IV (plant cytosol)
Organism: Eshraghiella crossota DSM 2876
8 reactions and 10 genes.

1. 6-phosphofructokinase;6-phosphofructose kinase (6PFRUCTPHOS-RXN), EC 2.7.1.11
   ATP + beta-D-fructofuranose 6-phosphate → ADP + beta-D-fructose 1,6-bisphosphate + H+  (system)
   Genes: NQ527_RS07980 [WP_005600958.1] or pfkA [WP_005604375.1]

2. fructose-bisphosphate aldolase;fructose-1,6-bisphosphate aldolase;D-fructose-1,6-bisphosphate D-glyceraldehyde-3-phosphate-lyase (glycerone-phosphate-forming);fructose bisphosphate aldolase;D-fructose 1,6-bisphosphate aldolase (F16ALDOLASE-RXN), EC 4.1.2.13
   beta-D-fructose 1,6-bisphosphate ⇌ glycerone phosphate + D-glyceraldehyde 3-phosphate  (system)
   Genes: fba [WP_005604584.1]

3. triose phosphate isomerase;D-glyceraldehyde-3-phosphate aldose-ketose-isomerase;triosephosphate isomerase;triose-phosphate isomerase (TRIOSEPISOMERIZATION-RXN), EC 5.3.1.1
   D-glyceraldehyde 3-phosphate ⇌ glycerone phosphate  (system)
   Genes: tpiA [WP_005603153.1]

4. glyceraldehyde-3-phosphate dehydrogenase;NAD-dependent glyceraldehyde-3-phosphate dehydrogenase;NAD+-dependent glyceraldehyde-3-phosphate dehydrogenase;glyceraldehyde 3-phosphate dehydrogenase (GAPOXNPHOSPHN-RXN), EC 1.2.1.12
   D-glyceraldehyde 3-phosphate + NAD+ + phosphate ⇌ 3-phospho-D-glyceroyl-phosphate + NADH + H+  (system)
   Genes: gap [WP_005603156.1]

5. phosphoglycerate kinase;3-phosphoglycerate kinase (PHOSGLYPHOS-RXN), EC 2.7.2.3
   ATP + 3-phospho-D-glycerate ⇌ ADP + 3-phospho-D-glyceroyl-phosphate  (system)
   Genes: NQ527_RS06075 [WP_040332039.1]

6. 2,3-bisphosphoglycerate-independent phosphoglycerate mutase;2,3-bisphosphoglycerate-dependent phosphoglycerate mutase;cofactor-independent phosphoglycerate mutase (3PGAREARR-RXN), EC 5.4.2.12
   2-phospho-D-glycerate ⇌ 3-phospho-D-glycerate  (system)
   Genes: gpmI [WP_005603136.1] or NQ527_RS10360 [WP_040331930.1]

7. enolase;phosphoglycerate enolase;phosphopyruvate hydratase (2PGADEHYDRAT-RXN), EC 4.2.1.11
   2-phospho-D-glycerate ⇌ phosphoenolpyruvate + H2O  (system)
   Genes: eno [WP_005602514.1]

8. pyruvate kinase (PEPDEPHOS-RXN), EC 2.7.1.40
   ADP + phosphoenolpyruvate + H+ → ATP + pyruvate  (system)
   Genes: pyk [WP_005603875.1] or pyk [WP_040331533.1]